Pantothenate and CoA biosynthesis in Blautia hydrogenotrophica DSM 10507
Subsystem of . (ModelSEED/MicrobiomeNotebooks), a genome-scale metabolic model of Blautia hydrogenotrophica DSM 10507. It holds 13 reactions and 11 genes.
The model file names no subsystems; reactions are grouped by the subsystem or pathway that their identifiers have in BiGG, VMH, KEGG or MetaCyc, so a group may be only a fragment of its pathway.

1. ATP:pantothenate 4'-phosphotransferase, EC 2.7.1.33
   ATP + PAN → ADP + H+ + 4-phosphopantothenate  (cytosol)
   Genes: CIHHOC_06640

2. (R)-4'-Phosphopantothenate:L-cysteine ligase, EC 6.3.2.5
   CTP + L-Cysteine + 4-phosphopantothenate → PPi + CMP + 2 H+ + (R)-4'-Phosphopantothenoyl-L-cysteine  (cytosol)
   Genes: CIHHOC_06630

3. N-[(R)-4'-Phosphopantothenoyl]-L-cysteine carboxy-lyase, EC 4.1.1.36
   H+ + (R)-4'-Phosphopantothenoyl-L-cysteine → CO2 + Phosphopantetheine  (cytosol)
   Genes: CIHHOC_06630

4. ATP:pantetheine-4'-phosphate adenylyltransferase, EC 2.7.7.3
   ATP + Phosphopantetheine → PPi + Dephospho-CoA  (cytosol)
   Genes: CIHHOC_08480

5. ATP:dephospho-CoA 3'-phosphotransferase, EC 2.7.1.24
   ATP + Dephospho-CoA → ADP + CoA + H+  (cytosol)
   Genes: CIHHOC_07360

6. (R)-4'-Phosphopantothenate:L-cysteine ligase, EC 6.3.2.5, 6.3.2.51
   ATP + L-Cysteine + 4-phosphopantothenate → PPi + AMP + 2 H+ + (R)-4'-Phosphopantothenoyl-L-cysteine  (cytosol)
   Genes: CIHHOC_06630

7. ATP:pantothenate 4'-phosphotransferase, EC 2.7.1.33
   ATP + N-Pantothenoylcysteine → ADP + H+ + (R)-4'-Phosphopantothenoyl-L-cysteine  (cytosol)
   Genes: CIHHOC_06640

8. (R)-Pantoate:NADP+ 2-oxidoreductase, EC 1.1.1.169
   NADP + Pantoate ⇌ NADPH + H+ + 2-Dehydropantoate  (cytosol)
   Genes: CIHHOC_10925 or CIHHOC_12615 or CIHHOC_13720

9. 5,10-Methylenetetrahydrofolate:3-methyl-2-oxobutanoate hydroxymethyltransferase, EC 2.1.2.11
   H2O + 3-Methyl-2-oxobutanoate + 5-10-Methylenetetrahydrofolate ⇌ Tetrahydrofolate + 2-Dehydropantoate  (cytosol)
   Genes: CIHHOC_04655 or CIHHOC_13730

10. ATP:pantothenate 4'-phosphotransferase, EC 2.7.1.33, 2.7.1.34
   ATP + Pantetheine → ADP + H+ + Phosphopantetheine  (cytosol)
   Genes: CIHHOC_06640

11. 2,3-Dihydroxy-3-methylbutanoate:NADP+ oxidoreductase (isomerizing), EC 1.1.1.86
   NADPH + H+ + ALCTT ⇌ NADP + 2,3-Dihydroxy-isovalerate  (cytosol)
   Genes: CIHHOC_10925 or CIHHOC_10925

12. 2,3-Dihydroxy-3-methylbutanoate hydro-lyase, EC 4.2.1.9
   2,3-Dihydroxy-isovalerate → H2O + 3-Methyl-2-oxobutanoate  (cytosol)
   Genes: CIHHOC_03970 or CIHHOC_09395

13. CoA:apo-[acyl-carrier-protein] pantetheinephosphotransferase, EC 2.7.8.-, 2.7.8.7
   CoA + apo-ACP → Adenosine 3-5-bisphosphate + ACP  (cytosol)

Genes: CIHHOC_06630, CIHHOC_03970, CIHHOC_09395, CIHHOC_07360, CIHHOC_08480, CIHHOC_06640, CIHHOC_10925, CIHHOC_12615, CIHHOC_13720, CIHHOC_04655, CIHHOC_13730